Lipid Metabolism in an organism or community that the file does not name
Subsystem of SRR9220376.asm1 (Gibbons-Lab/2021_microbiome_course_data), a genome-scale metabolic model of an organism or community that the file does not name. It holds 7 reactions and 4 genes.
The model file names no subsystems; reactions are grouped by the subsystem or pathway that their identifiers have in BiGG, VMH, KEGG or MetaCyc, so a group may be only a fragment of its pathway.

1. Alkaline phosphatase (ALKP_1)
   Dihydroxyacetone phosphate + H2O => Dihydroxyacetone + Phosphate  (cytosol)
   Genes: k141_0_63

2. Glycerate kinase (GLYCK_1)
   ATP + (R)-Glycerate => 3-Phospho-D-glycerate + ADP + H+  (cytosol)
   Genes: k141_14_39

3. Glycerophosphodiester phosphodiesterase (Glycerophosphocholine) (GPDDA1_1)
   Sn-Glycero-3-phosphocholine + H2O => Choline + Glycerol 3-phosphate + H+  (extracellular space)
   Genes: k141_22_46

4. Glycerophosphodiester phosphodiesterase (Glycerophosphoethanolamine) (GPDDA2_1)
   Glycerophosphoglycerol + H2O => Glycerol 3-phosphate + Glycerol + H+  (extracellular space)
   Genes: k141_22_46

5. Glycerophosphodiester phosphodiesterase (Glycerophosphoserine) (GPDDA3_1)
   Glycerophosphoserine + H2O => Glycerol 3-phosphate + H+ + L-Serine  (extracellular space)
   Genes: k141_22_46

6. Glycerophosphodiester phosphodiesterase (Glycerophosphoglycerol) (GPDDA4_1)
   Glycerophosphoglycerol [extracellular space] + H2O [cytosol] => Glycerol 3-phosphate [cytosol] + Glycerol [cytosol] + H+ [cytosol]
   Genes: k141_22_46

7. NAD diphosphatase, peroxisomal (NADDPp_1)
   H2O + NAD+ <=> AMP + NMN + 2 H+  (cytosol)
   Genes: k141_11_64